One subsystem of ecoli (jotech/gapseq), a genome-scale metabolic model of an organism or community that the file does not name: 4 reactions and 3 genes.

reaction | equation | compartment | EC | gene rule | PMID
ATP:sulfate adenylyltransferase | ATP + Sulfate ⇌ PPi + APS | cytosol | 2.7.7.4 | NP_417231.1 and NP_417232.1 | -
ATP:adenylylsulfate 3'-phosphotransferase | ATP + APS → H+ + ADP + 3-phosphoadenylylsulfate | cytosol | 2.7.1.25 | NP_417230.1 | -
ATP:selenate adenylyltransferase | ATP + Selenate → PPi + H+ + Adenylylselenate | cytosol | 2.7.7.4 | NP_417231.1 and NP_417232.1 | -
ATP:adenylylsulfate 3'-phosphotransferase | ATP + Adenylylselenate → H+ + ADP + 3'-Phosphoadenylylselenate | cytosol | 2.7.1.25 | NP_417230.1 | -

Subsystem: sulfate activation for sulfonation